A KEGG organism pathway
Organism: Planococcus sp. Y42 (Prokaryotes > Bacteria > Bacilli > Planococcus) (part 2 of 2)
The steps and any description are KEGG's general ones. This genome's genes are matched to them by orthology.

Further reactions
  Pyruvate + Succinate semialdehyde <=> 2,4-Dihydroxyhept-2-enedioate. Succinate semialdehyde + Pyruvate <=> 2,4-Dihydroxyhept-2-enedioate (R01647, EC 4.1.2.52). Catalysed by 4-hydroxy-2-oxoheptanedioate aldolase: B0X71_18385.
  (S)-3-Hydroxybutanoyl-CoA <=> Acetoacetyl-CoA. (S)-3-Hydroxybutanoyl-CoA + NADP+ <=> Acetoacetyl-CoA + NADPH + H+ (R01976, EC 1.1.1.157). Catalysed by 3-hydroxybutyryl-CoA dehydrogenase: B0X71_01750, B0X71_15160, B0X71_17475.
  4-Methylcatechol <=> 3-Methyl-cis,cis-hexadienedioate. 4-Methylcatechol + Oxygen <=> 3-Methyl-cis,cis-hexadienedioate (R05299, EC 1.13.11.1). Catalysed by catechol 1,2-dioxygenase: B0X71_17070.
  3-Methyl-cis,cis-hexadienedioate <=> 3-Methylmuconolactone (R09229, EC 5.5.1.1). Catalysed by muconate cycloisomerase: B0X71_17040.
  Adipyl-CoA <=> 5-Carboxy-2-pentenoyl-CoA. Adipyl-CoA + FAD <=> 5-Carboxy-2-pentenoyl-CoA + FADH2 (R06943, EC 1.3.99.-). Catalysed by acyl-CoA dehydrogenase: B0X71_13820.
  L-Glutamate <=> L-Glutamine. 2 L-Glutamate + NADP+ <=> L-Glutamine + 2-Oxoglutarate + NADPH + H+ (R00114, EC 1.4.1.13). Catalysed by glutamate synthase (NADPH) large chain: B0X71_08165; glutamate synthase (NADPH) small chain: B0X71_08170.
  L-Glutamate <=> 2-Oxoglutarate. L-Glutamate + NAD+ + H2O <=> 2-Oxoglutarate + Ammonia + NADH + H+ (R00243, EC 1.4.1.2). Catalysed by glutamate dehydrogenase: B0X71_06235, B0X71_10475.
  2-Oxoglutarate <=> Succinyl-CoA. 2-Oxoglutarate + CoA + NAD+ <=> Succinyl-CoA + CO2 + NADH + H+ (R08549, EC 1.2.1.105). Catalysed by 2-oxoglutarate dehydrogenase E1 component: B0X71_10780; dihydrolipoyl dehydrogenase: B0X71_07985, B0X71_12610; 2-oxoglutarate dehydrogenase E2 component (dihydrolipoamide succinyltransferase): B0X71_10775.
  4-Aminobutanoate <=> Succinate semialdehyde. 4-Aminobutanoate + 2-Oxoglutarate <=> Succinate semialdehyde + L-Glutamate (R01648, EC 2.6.1.19). Catalysed by 4-aminobutyrate aminotransferase / (S)-3-amino-2-methylpropionate transaminase / 5-aminovalerate transaminase: B0X71_04030.
  L-Glutamyl-tRNA(Glu) <=> (S)-4-Amino-5-oxopentanoate. L-Glutamyl-tRNA(Glu) + NADPH + H+ <=> (S)-4-Amino-5-oxopentanoate + tRNA(Glu) + NADP+ (R04109, EC 1.2.1.70). Catalysed by glutamyl-tRNA reductase: B0X71_07060.
  (S)-4-Amino-5-oxopentanoate <=> 5-Aminolevulinate. 5-Aminolevulinate <=> (S)-4-Amino-5-oxopentanoate (R02272, EC 5.4.3.8). Catalysed by glutamate-1-semialdehyde 2,1-aminomutase: B0X71_04860, B0X71_07090.
  5-Aminolevulinate <=> Porphobilinogen. 2 5-Aminolevulinate <=> Porphobilinogen + 2 H2O (R00036, EC 4.2.1.24). Catalysed by porphobilinogen synthase: B0X71_07085.
  Porphobilinogen <=> Hydroxymethylbilane. 4 Porphobilinogen + H2O <=> Hydroxymethylbilane + 4 Ammonia (R00084, EC 2.5.1.61). Catalysed by hydroxymethylbilane synthase: B0X71_07075.
  Hydroxymethylbilane <=> Uroporphyrinogen III. Hydroxymethylbilane <=> Uroporphyrinogen III + H2O (R03165, EC 4.2.1.75). Catalysed by uroporphyrinogen-III synthase: B0X71_07080, B0X71_11165.
  Uroporphyrinogen III <=> Precorrin 2. 2 S-Adenosyl-L-methionine + Uroporphyrinogen III <=> 2 S-Adenosyl-L-homocysteine + Precorrin 2 (R03194, EC 2.1.1.107). Catalysed by uroporphyrin-III C-methyltransferase: B0X71_11175.
  Isocitrate <=> Glyoxylate. Isocitrate <=> Succinate + Glyoxylate (R00479, EC 4.1.3.1). Catalysed by isocitrate/methylisocitrate lyase: B0X71_13310.
  3-Phospho-D-glycerate <=> 3-Phosphonooxypyruvate. 3-Phospho-D-glycerate + NAD+ <=> 3-Phosphonooxypyruvate + NADH + H+ (R01513, EC 1.1.1.95). Catalysed by D-3-phosphoglycerate dehydrogenase / 2-oxoglutarate reductase: B0X71_11190.
  D-Glyceraldehyde 3-phosphate <=> 3-Phospho-D-glycerate. D-Glyceraldehyde 3-phosphate + NADP+ + H2O <=> 3-Phospho-D-glycerate + NADPH + H+ (R01058, EC 1.2.1.9). Catalysed by glyceraldehyde-3-phosphate dehydrogenase (NADP+): B0X71_17120.
  Glycerone phosphate <=> Methylglyoxal. Glycerone phosphate <=> Methylglyoxal + Orthophosphate (R01016, EC 4.2.3.3). Catalysed by methylglyoxal synthase: B0X71_11360.
  D-Ribose 5-phosphate <=> 5-Phospho-alpha-D-ribose 1-diphosphate. ATP + D-Ribose 5-phosphate <=> AMP + 5-Phospho-alpha-D-ribose 1-diphosphate (R01049, EC 2.7.6.1). Catalysed by ribose-phosphate pyrophosphokinase: B0X71_00240, B0X71_17920, B0X71_17965.
  Glutaryl-CoA <=> Glutaconyl-1-CoA. Glutaryl-CoA + Acceptor <=> Glutaconyl-1-CoA + Reduced acceptor (R05579, EC 1.3.99.32). Catalysed by glutaryl-CoA dehydrogenase (non-decarboxylating): B0X71_15560.
  D-Lysine <=> 6-Amino-2-oxohexanoate. D-Lysine + 2-Oxo acid <=> 6-Amino-2-oxohexanoate + D-Amino acid (R02851, EC 2.6.1.21). Catalysed by D-alanine transaminase: B0X71_06515.
  L-Serine <=> O-Acetyl-L-serine. L-Serine + Acetyl-CoA <=> O-Acetyl-L-serine + CoA (R00586, EC 2.3.1.30). Catalysed by serine O-acetyltransferase: B0X71_00470.
  Hydrogen sulfide + O-Acetyl-L-serine <=> Acetate + L-Cysteine. O-Acetyl-L-serine + Hydrogen sulfide <=> L-Cysteine + Acetate (R00897, EC 2.5.1.47). Catalysed by cysteine synthase: B0X71_00320, B0X71_17800.
  L-Serine <=> 5,10-Methylenetetrahydromethanopterin. L-Serine + 5,6,7,8-Tetrahydromethanopterin <=> 5,10-Methylenetetrahydromethanopterin + Glycine + H2O (R09099, EC 2.1.2.1). Catalysed by glycine hydroxymethyltransferase: B0X71_15035.
  2-Phospho-D-glycerate <=> 3-Phospho-D-glycerate (R01518, EC 5.4.2.11, 5.4.2.12). Catalysed by 2,3-bisphosphoglycerate-dependent phosphoglycerate mutase: B0X71_15940, B0X71_16640; 2,3-bisphosphoglycerate-independent phosphoglycerate mutase: B0X71_05855.
  alpha-D-Glucose 6-phosphate <=> beta-D-Fructose 6-phosphate (R02740, EC 5.3.1.9). Catalysed by glucose-6-phosphate isomerase: B0X71_18060.
  Formate <=> CO2. Formate + NAD+ <=> H+ + CO2 + NADH (R00519, EC 1.17.1.9). Catalysed by formate dehydrogenase major subunit: B0X71_14010.
  2,3-Dihydroxytoluene <=> 2-Hydroxy-6-keto-2,4-heptadienoate. 2,3-Dihydroxytoluene + Oxygen <=> 2-Hydroxy-6-keto-2,4-heptadienoate (R04089, EC 1.13.11.2). Catalysed by catechol 2,3-dioxygenase: B0X71_16340.
  S-(Hydroxymethyl)glutathione <=> S-Formylglutathione. S-(Hydroxymethyl)glutathione + NAD+ <=> S-Formylglutathione + NADH + H+ (R06983, EC 1.1.1.284). Catalysed by S-(hydroxymethyl)glutathione dehydrogenase / alcohol dehydrogenase: B0X71_15550.
  D-Gluconic acid <=> 6-Phospho-D-gluconate. ATP + D-Gluconic acid <=> ADP + 6-Phospho-D-gluconate (R01737, EC 2.7.1.12). Catalysed by gluconokinase: B0X71_07345.
  L-Aspartate 4-semialdehyde <=> (2S,4S)-4-Hydroxy-2,3,4,5-tetrahydrodipicolinate. L-Aspartate 4-semialdehyde + Pyruvate <=> (2S,4S)-4-Hydroxy-2,3,4,5-tetrahydrodipicolinate + H2O (R10147, EC 4.3.3.7). Catalysed by 4-hydroxy-tetrahydrodipicolinate synthase: B0X71_08300.
  5-Hydroxyectoine <=> (2S,3S)-2-Acetamido-3-hydroxy-4-aminobutyrate. 5-Hydroxyectoine + H2O <=> (2S,3S)-2-Acetamido-3-hydroxy-4-aminobutyrate (R13638, EC 3.5.4.44). Catalysed by ectoine hydrolase: B0X71_04260.
  3-Hydroxypimeloyl-CoA <=> 3-Oxopimeloyl-CoA. 3-Hydroxypimeloyl-CoA + NAD+ <=> 3-Oxopimeloyl-CoA + NADH + H+ (R05305, EC 1.1.1.35). Catalysed by 3-hydroxyacyl-CoA dehydrogenase: B0X71_05910.
  3-Oxopimeloyl-CoA <=> Glutaryl-CoA. 3-Oxopimeloyl-CoA + CoA <=> Glutaryl-CoA + Acetyl-CoA (R05586, EC 2.3.1.16). Catalysed by acetyl-CoA acyltransferase: B0X71_02380, B0X71_05915.
  Ammonia <=> L-Glutamine. ATP + L-Glutamate + Ammonia <=> ADP + Orthophosphate + L-Glutamine (R00253, EC 6.3.1.2). Catalysed by glutamine synthetase: B0X71_11730, B0X71_18430.
  Allantoate <=> (S)-Ureidoglycine. Allantoate + H2O <=> (S)-Ureidoglycine + Ammonia + CO2 (R02423, EC 3.5.3.9). Catalysed by allantoate deiminase: B0X71_13285.
  Acrylic acid <=> Acrylamide. Acrylic acid + Ammonia <=> Acrylamide + H2O (R05551, EC 3.5.1.4). Catalysed by amidase: B0X71_04635, B0X71_13485, B0X71_13885, B0X71_16060.
  3'-Phosphoadenylyl sulfate <=> Adenylyl sulfate. 3'-Phosphoadenylyl sulfate + H2O <=> Adenylyl sulfate + Orthophosphate (R00508, EC 3.1.3.7). Catalysed by bifunctional oligoribonuclease and PAP phosphatase NrnA: B0X71_06720.
  O-Succinyl-L-homoserine + Hydrogen sulfide <=> L-Homocysteine + Succinate (R01288, EC 2.5.1.48). Catalysed by cystathionine gamma-synthase: B0X71_03560, B0X71_04265, B0X71_13095.
  Thiosulfate <=> Sulfite. Thiosulfate + Cyanide ion <=> Sulfite + Thiocyanate (R01931, EC 2.8.1.1). Catalysed by thiosulfate/3-mercaptopyruvate sulfurtransferase: B0X71_03585, B0X71_11045.
  D-Glucose 1-phosphate <=> UDP-glucose. UTP + D-Glucose 1-phosphate <=> Diphosphate + UDP-glucose (R00289, EC 2.7.7.9). Catalysed by UTP--glucose-1-phosphate uridylyltransferase: B0X71_13745.
  UDP-glucose <=> UDP-glucuronate. UDP-glucose + H2O + 2 NAD+ <=> UDP-glucuronate + 2 NADH + 2 H+ (R00286, EC 1.1.1.22). Catalysed by UDPglucose 6-dehydrogenase: B0X71_10470.
  Ethanol <=> Acetaldehyde. Ethanol + NAD+ <=> Acetaldehyde + NADH + H+ (R00754, EC 1.1.1.1). Catalysed by S-(hydroxymethyl)glutathione dehydrogenase / alcohol dehydrogenase: B0X71_15550.
  D-Fructose 1-phosphate <=> Glycerone phosphate. D-Fructose 1-phosphate <=> Glycerone phosphate + D-Glyceraldehyde (R02568, EC 4.1.2.13). Catalysed by fructose-bisphosphate aldolase, class I: B0X71_18440; fructose-bisphosphate aldolase, class II: B0X71_15105.
  alpha-D-Glucose <=> beta-D-Glucose (R01602, EC 5.1.3.3). Catalysed by aldose 1-epimerase: B0X71_18035.
  beta-D-Glucose <=> D-Glucono-1,5-lactone. beta-D-Glucose + NAD+ <=> D-Glucono-1,5-lactone + NADH + H+ (R01520, EC 1.1.1.47). Catalysed by glucose 1-dehydrogenase: B0X71_01130.
  beta-D-Glucose <=> D-Glucono-1,5-lactone. beta-D-Glucose + NADP+ <=> D-Glucono-1,5-lactone + NADPH + H+ (R01521, EC 1.1.1.47). Catalysed by glucose 1-dehydrogenase: B0X71_01130.
  beta-D-Glucose <=> beta-D-Glucose 6-phosphate. ATP + beta-D-Glucose <=> ADP + beta-D-Glucose 6-phosphate (R01600, EC 2.7.1.2). Catalysed by glucokinase: B0X71_13555, B0X71_18065.
  alpha-D-Glucose <=> alpha-D-Glucose 6-phosphate. ATP + alpha-D-Glucose <=> ADP + alpha-D-Glucose 6-phosphate (R01786, EC 2.7.1.2). Catalysed by glucokinase: B0X71_13555, B0X71_18065.
  D-Glucose 1-phosphate <=> alpha-D-Glucose 6-phosphate (R00959, EC 5.4.2.2). Catalysed by phosphoglucomutase: B0X71_13740.
  Butanoyl-CoA <=> Crotonoyl-CoA. Butanoyl-CoA + FAD <=> FADH2 + Crotonoyl-CoA (R01175, EC 1.3.8.1). Catalysed by butyryl-CoA dehydrogenase: B0X71_15150.
  D-Glucuronate <=> D-Fructuronate (R01482, EC 5.3.1.12). Catalysed by glucuronate isomerase: B0X71_16990.
  L-Homoserine <=> O-Phospho-L-homoserine. ATP + L-Homoserine <=> ADP + O-Phospho-L-homoserine (R01771, EC 2.7.1.39). Catalysed by homoserine kinase: B0X71_16525.
  O-Phospho-L-homoserine <=> L-Threonine. O-Phospho-L-homoserine + H2O <=> L-Threonine + Orthophosphate (R01466, EC 4.2.3.1). Catalysed by threonine synthase: B0X71_11150, B0X71_16530.
  L-Threonine <=> Glycine. L-Threonine <=> Glycine + Acetaldehyde (R00751, EC 4.1.2.48). Catalysed by threonine aldolase: B0X71_01395.
  L-Homoserine <=> L-Aspartate 4-semialdehyde. L-Homoserine + NAD+ <=> L-Aspartate 4-semialdehyde + NADH + H+ (R01773, EC 1.1.1.3). Catalysed by homoserine dehydrogenase: B0X71_04275, B0X71_08835, B0X71_16535.
  L-Homoserine <=> L-Aspartate 4-semialdehyde. L-Homoserine + NADP+ <=> L-Aspartate 4-semialdehyde + NADPH + H+ (R01775, EC 1.1.1.3). Catalysed by homoserine dehydrogenase: B0X71_04275, B0X71_08835, B0X71_16535.
  L-Homoserine <=> O-Succinyl-L-homoserine. Succinyl-CoA + L-Homoserine <=> CoA + O-Succinyl-L-homoserine (R01777, EC 2.3.1.46). Catalysed by homoserine O-acetyltransferase/O-succinyltransferase: B0X71_08855, B0X71_15675.
  N-Succinyl-LL-2,6-diaminoheptanedioate <=> LL-2,6-Diaminoheptanedioate. N-Succinyl-LL-2,6-diaminoheptanedioate + H2O <=> Succinate + LL-2,6-Diaminoheptanedioate (R02734, EC 3.5.1.18). Catalysed by succinyl-diaminopimelate desuccinylase: B0X71_04675, B0X71_06510.
  meso-2,6-Diaminoheptanedioate <=> L-Lysine. meso-2,6-Diaminoheptanedioate <=> L-Lysine + CO2 (R00451, EC 4.1.1.20). Catalysed by diaminopimelate decarboxylase: B0X71_08275.
  4-Hydroxy-3-methoxy-benzaldehyde <=> Vanillate. 4-Hydroxy-3-methoxy-benzaldehyde + NAD+ + H2O <=> Vanillate + NADH + H+ (R05699, EC 1.2.1.67). Catalysed by vanillin dehydrogenase: B0X71_02590.
  D-Fructose <=> D-Fructose 1-phosphate. Protein N(pi)-phospho-L-histidine + D-Fructose <=> Protein histidine + D-Fructose 1-phosphate (R03232, EC 2.7.1.202). Catalysed by fructose PTS system EIIBC or EIIC component: B0X71_10305.
  D-Allose 6-phosphate <=> D-Allulose 6-phosphate (R09030, EC 5.3.1.6). Catalysed by ribose 5-phosphate isomerase B: B0X71_15045.
  3-Hydroxy-3-(4-methylpent-3-en-1-yl)glutaryl-CoA <=> 7-Methyl-3-oxo-6-octenoyl-CoA. 3-Hydroxy-3-(4-methylpent-3-en-1-yl)glutaryl-CoA <=> 7-Methyl-3-oxo-6-octenoyl-CoA + Acetate (R08090, EC 4.1.3.4). Catalysed by hydroxymethylglutaryl-CoA lyase: B0X71_11665, B0X71_17615.
  7-Methyl-3-oxo-6-octenoyl-CoA <=> 5-Methylhex-4-enoyl-CoA + Acetyl-CoA. 7-Methyl-3-oxo-6-octenoyl-CoA + CoA <=> 5-Methylhex-4-enoyl-CoA + Acetyl-CoA (R08091, EC 2.3.1.16). Catalysed by acetyl-CoA acyltransferase: B0X71_02380, B0X71_05915.
  3-Hydroxy-5-methylhex-4-enoyl-CoA <=> 5-Methyl-3-oxo-4-hexenoyl-CoA. 3-Hydroxy-5-methylhex-4-enoyl-CoA + NAD+ <=> 5-Methyl-3-oxo-4-hexenoyl-CoA + NADH + H+ (R08094, EC 1.1.1.35). Catalysed by 3-hydroxyacyl-CoA dehydrogenase: B0X71_03905.
  5-Methyl-3-oxo-4-hexenoyl-CoA <=> 3-Methylcrotonyl-CoA. 5-Methyl-3-oxo-4-hexenoyl-CoA + CoA <=> 3-Methylcrotonyl-CoA + Acetyl-CoA (R08095, EC 2.3.1.16). Catalysed by acetyl-CoA acyltransferase: B0X71_02380, B0X71_05915.
  2,3,4,5-Tetrahydrodipicolinate <=> (2S,4S)-4-Hydroxy-2,3,4,5-tetrahydrodipicolinate. 2,3,4,5-Tetrahydrodipicolinate + NAD+ + H2O <=> (2S,4S)-4-Hydroxy-2,3,4,5-tetrahydrodipicolinate + NADH + H+ (R04198, EC 1.17.1.8). Catalysed by 4-hydroxy-tetrahydrodipicolinate reductase: B0X71_08295.
  2,3,4,5-Tetrahydrodipicolinate <=> (2S,4S)-4-Hydroxy-2,3,4,5-tetrahydrodipicolinate. 2,3,4,5-Tetrahydrodipicolinate + NADP+ + H2O <=> (2S,4S)-4-Hydroxy-2,3,4,5-tetrahydrodipicolinate + NADPH + H+ (R04199, EC 1.17.1.8). Catalysed by 4-hydroxy-tetrahydrodipicolinate reductase: B0X71_08295.
  3-Chloro-cis,cis-muconate <=> Protoanemonin. 3-Chloro-cis,cis-muconate <=> Protoanemonin + Hydrochloric acid + CO2 (R05390, EC 5.5.1.1). Catalysed by muconate cycloisomerase: B0X71_17040.
  3-Sulfocatechol <=> 2-Hydroxymuconate. 3-Sulfocatechol + Oxygen + H2O <=> 2-Hydroxymuconate + Sulfite (R07795, EC 1.13.11.2). Catalysed by catechol 2,3-dioxygenase: B0X71_16340.
  Parathion <=> Paraoxon. Parathion + [Reduced NADPH---hemoprotein reductase] + Oxygen <=> Paraoxon + [Oxidized NADPH---hemoprotein reductase] + Sulfur + H2O (R05259, EC 1.14.14.1). Catalysed by cytochrome P450 / NADPH-cytochrome P450 reductase: B0X71_13980.
  1,2-Dichloroethane <=> 2-Chloroethanol. 1,2-Dichloroethane + H2O <=> 2-Chloroethanol + Hydrochloric acid (R05284, EC 3.8.1.5). Catalysed by haloalkane dehalogenase: B0X71_10340.
  Chloroacetaldehyde <=> Chloroacetic acid. Chloroacetaldehyde + NAD+ + H2O <=> Chloroacetic acid + NADH + H+ (R05286, EC 1.2.1.3). Catalysed by aldehyde dehydrogenase (NAD+): B0X71_06430.
  Chloroacetic acid <=> Glycolate. Chloroacetic acid + H2O <=> Glycolate + Hydrochloric acid (R05287, EC 3.8.1.2). Catalysed by 2-haloacid dehalogenase: B0X71_04560.
  4-Methylmuconolactone <=> 3-Methyl-cis,cis-hexadienedioate (R05300, EC 5.5.1.1). Catalysed by muconate cycloisomerase: B0X71_17040.
  trans-1,3-Dichloropropene <=> trans-3-Chloro-2-propene-1-ol. trans-1,3-Dichloropropene + H2O <=> trans-3-Chloro-2-propene-1-ol + Hydrochloric acid (R05367, EC 3.8.1.5). Catalysed by haloalkane dehalogenase: B0X71_10340.
  trans-3-Chloro-2-propene-1-ol <=> trans-3-Chloroallyl aldehyde. trans-3-Chloro-2-propene-1-ol + NAD+ <=> trans-3-Chloroallyl aldehyde + NADH + H+ (R05233, EC 1.1.1.1). Catalysed by S-(hydroxymethyl)glutathione dehydrogenase / alcohol dehydrogenase: B0X71_15550.
  trans-3-Chloroallyl aldehyde <=> trans-3-Chloroacrylic acid. trans-3-Chloroallyl aldehyde + H2O <=> trans-3-Chloroacrylic acid + 2 H+ (R05237, EC 1.2.1.3). Catalysed by aldehyde dehydrogenase (NAD+): B0X71_06430.
  cis-1,3-Dichloropropene <=> cis-3-Chloro-2-propene-1-ol. cis-1,3-Dichloropropene + H2O <=> cis-3-Chloro-2-propene-1-ol + Hydrochloric acid (R05368, EC 3.8.1.5). Catalysed by haloalkane dehalogenase: B0X71_10340.
  cis-3-Chloro-2-propene-1-ol <=> cis-3-Chloroallyl aldehyde. cis-3-Chloro-2-propene-1-ol + NAD+ <=> cis-3-Chloroallyl aldehyde + NADH + H+ (R05234, EC 1.1.1.1). Catalysed by S-(hydroxymethyl)glutathione dehydrogenase / alcohol dehydrogenase: B0X71_15550.
  cis-3-Chloroallyl aldehyde <=> cis-3-Chloroacrylic acid. cis-3-Chloroallyl aldehyde + H2O <=> cis-3-Chloroacrylic acid + 2 H+ (R05238, EC 1.2.1.3). Catalysed by aldehyde dehydrogenase (NAD+): B0X71_06430.
  1,3,4,6-Tetrachloro-1,4-cyclohexadiene <=> 2,4,5-Trichloro-2,5-cyclohexadiene-1-ol. 1,3,4,6-Tetrachloro-1,4-cyclohexadiene + H2O <=> 2,4,5-Trichloro-2,5-cyclohexadiene-1-ol + Hydrochloric acid (R05369, EC 3.8.1.5). Catalysed by haloalkane dehalogenase: B0X71_10340.
  2,4,5-Trichloro-2,5-cyclohexadiene-1-ol <=> 2,5-Dichloro-2,5-cyclohexadiene-1,4-diol. 2,4,5-Trichloro-2,5-cyclohexadiene-1-ol + H2O <=> 2,5-Dichloro-2,5-cyclohexadiene-1,4-diol + Hydrochloric acid (R05370, EC 3.8.1.5). Catalysed by haloalkane dehalogenase: B0X71_10340.
  3-Vinylcatechol <=> 2-Hydroxy-6-oxoocta-2,4,7-trienoate. 3-Vinylcatechol + Oxygen <=> 2-Hydroxy-6-oxoocta-2,4,7-trienoate (R05404, EC 1.13.11.2). Catalysed by catechol 2,3-dioxygenase: B0X71_16340.
  Benzoylacetyl-CoA <=> Benzoyl-CoA. Benzoylacetyl-CoA + CoA <=> Benzoyl-CoA + Acetyl-CoA (R05506, EC 2.3.1.16). Catalysed by acetyl-CoA acyltransferase: B0X71_02380, B0X71_05915.
  4-Chlorocatechol <=> 3-Chloro-cis,cis-muconate. 4-Chlorocatechol + Oxygen <=> 3-Chloro-cis,cis-muconate (R04258, EC 1.13.11.1). Catalysed by catechol 1,2-dioxygenase: B0X71_17070.
  4-Chlorocatechol <=> 5-Chloro-2-hydroxymuconic semialdehyde. 4-Chlorocatechol + Oxygen <=> 5-Chloro-2-hydroxymuconic semialdehyde (R05406, EC 1.13.11.2). Catalysed by catechol 2,3-dioxygenase: B0X71_16340.
  D-Mannonate <=> 2-Dehydro-3-deoxy-D-gluconate. D-Mannonate <=> 2-Dehydro-3-deoxy-D-gluconate + H2O (R05606, EC 4.2.1.8). Catalysed by mannonate dehydratase: B0X71_16930.
  1-Hydroxymethylnaphthalene <=> 1-Naphthaldehyde. 1-Hydroxymethylnaphthalene + NAD+ <=> 1-Naphthaldehyde + NADH + H+ (R06917, EC 1.1.1.1). Catalysed by S-(hydroxymethyl)glutathione dehydrogenase / alcohol dehydrogenase: B0X71_15550.
  (2-Naphthyl)methanol <=> 2-Naphthaldehyde. (2-Naphthyl)methanol + NAD+ <=> 2-Naphthaldehyde + NADH + H+ (R06927, EC 1.1.1.1). Catalysed by S-(hydroxymethyl)glutathione dehydrogenase / alcohol dehydrogenase: B0X71_15550.
  2-Phenylacetamide <=> Phenylacetic acid. 2-Phenylacetamide + H2O <=> Phenylacetic acid + Ammonia (R02540, EC 3.5.1.4). Catalysed by amidase: B0X71_04635, B0X71_13485, B0X71_13885, B0X71_16060.
  beta-1,2,3,4,5,6-Hexachlorocyclohexane <=> beta-2,3,4,5,6-Pentachlorocyclohexanol. beta-1,2,3,4,5,6-Hexachlorocyclohexane + H2O <=> beta-2,3,4,5,6-Pentachlorocyclohexanol + Hydrochloric acid (R07669, EC 3.8.1.5). Catalysed by haloalkane dehalogenase: B0X71_10340.
  beta-2,3,4,5,6-Pentachlorocyclohexanol <=> beta-2,3,5,6-Tetrachloro-1,4-cyclohexanediol. beta-2,3,4,5,6-Pentachlorocyclohexanol + H2O <=> beta-2,3,5,6-Tetrachloro-1,4-cyclohexanediol + Hydrochloric acid (R07670, EC 3.8.1.5). Catalysed by haloalkane dehalogenase: B0X71_10340.
  3-Hydroxy-5-oxohexanoate <=> 3-Hydroxy-5-oxohexanoyl-CoA. 3-Hydroxy-5-oxohexanoate + Acetyl-CoA <=> 3-Hydroxy-5-oxohexanoyl-CoA + Acetate (R07832, EC 2.8.3.8). Catalysed by acetate CoA/acetoacetate CoA-transferase alpha subunit: B0X71_04015; acetate CoA/acetoacetate CoA-transferase beta subunit: B0X71_04020.
  Benzamide <=> Benzoate. Benzamide + H2O <=> Benzoate + Ammonia (R05590, EC 3.5.1.4). Catalysed by amidase: B0X71_04635, B0X71_13485, B0X71_13885, B0X71_16060.
  3-Fluorocatechol <=> 2-Fluoro-cis,cis-muconate. 3-Fluorocatechol + Oxygen <=> 2-Fluoro-cis,cis-muconate (R08114, EC 1.13.11.1). Catalysed by catechol 1,2-dioxygenase: B0X71_17070.
  4-Fluorocatechol <=> 3-Fluoro-cis,cis-muconate. 4-Fluorocatechol + Oxygen <=> 3-Fluoro-cis,cis-muconate (R08115, EC 1.13.11.1). Catalysed by catechol 1,2-dioxygenase: B0X71_17070.
  3-Fluoro-cis,cis-muconate <=> 4-Fluoromuconolactone (R08116, EC 5.5.1.1). Catalysed by muconate cycloisomerase: B0X71_17040.
  Tetrachlorocatechol <=> Tetrachloro-cis,cis-muconate. Tetrachlorocatechol + Oxygen <=> Tetrachloro-cis,cis-muconate (R09134, EC 1.13.11.1). Catalysed by catechol 1,2-dioxygenase: B0X71_17070.
  scyllo-Inositol <=> 2,4,6/3,5-Pentahydroxycyclohexanone. scyllo-Inositol + NADP+ <=> 2,4,6/3,5-Pentahydroxycyclohexanone + NADPH + H+ (R09954, EC 1.1.1.-). Catalysed by scyllo-inositol 2-dehydrogenase (NADP+): B0X71_18355.
  Methanesulfonic acid <=> Sulfite. Methanesulfonic acid + Reduced FMN + Oxygen <=> FMN + Sulfite + H2O + Formaldehyde (R10206, EC 1.14.14.34, 1.14.14.5). Catalysed by FMN reductase: B0X71_05010, B0X71_08840, B0X71_15435, B0X71_16045.
  3,24-Dioxocholest-4-en-26-oyl-CoA <=> 3-Oxochol-4-en-24-oyl-CoA. 3,24-Dioxocholest-4-en-26-oyl-CoA + CoA <=> 3-Oxochol-4-en-24-oyl-CoA + Propanoyl-CoA (R13467, EC 2.3.1.16). Catalysed by acetyl-CoA acyltransferase: B0X71_02380, B0X71_05915.
  3,22-Dioxochol-4-en-24-oyl-CoA <=> 3-Oxopregnene-20-carboxyl-CoA. 3,22-Dioxochol-4-en-24-oyl-CoA + CoA <=> 3-Oxopregnene-20-carboxyl-CoA + Acetyl-CoA (R13471, EC 2.3.1.16). Catalysed by acetyl-CoA acyltransferase: B0X71_02380, B0X71_05915.
  3-[(3aS,4S,5R,7aS)-5-Hydroxy-7a-methyl-1-oxooctahydro-1H-inden-4-yl]-3-oxopropanoyl-CoA <=> (3aS,4S,5R,7aS)-5-Hydroxy-7a-methyl-1-oxooctahydro-1H-indene-4-carboxyl-CoA + Acetyl-CoA. 3-[(3aS,4S,5R,7aS)-5-Hydroxy-7a-methyl-1-oxooctahydro-1H-inden-4-yl]-3-oxopropanoyl-CoA + CoA <=> (3aS,4S,5R,7aS)-5-Hydroxy-7a-methyl-1-oxooctahydro-1H-indene-4-carboxyl-CoA + Acetyl-CoA (R13479, EC 2.3.1.16). Catalysed by acetyl-CoA acyltransferase: B0X71_02380, B0X71_05915.
  9-Carboxy-6-methyl-3,7-dioxononanoyl-CoA <=> 7-Carboxy-4-methyl-5-oxoheptanoyl-CoA. 9-Carboxy-6-methyl-3,7-dioxononanoyl-CoA + CoA <=> 7-Carboxy-4-methyl-5-oxoheptanoyl-CoA + Acetyl-CoA (R13483, EC 2.3.1.16). Catalysed by acetyl-CoA acyltransferase: B0X71_02380, B0X71_05915.

Other genes on the map
  B0X71_03160: methylisocitrate lyase [K03417; EC 4.1.3.30]
  B0X71_01505: alkanesulfonate monooxygenase [K17228; EC 1.14.14.35]
  B0X71_18405: hypothetical protein [K26933; EC 4.2.99.25]
  B0X71_18425: hypothetical protein [K26933; EC 4.2.99.25]

This pathway is Microbial metabolism in diverse environments - Planococcus sp. Y42.
KEGG pathway pmar01120

Modules complete in this genome
  Formaldehyde assimilation, ribulose monophosphate pathway (M00345)
  Pentose phosphate pathway, non-oxidative phase, fructose-6P => ribose-5P (M00007)
  Phosphate acetyltransferase-acetate kinase pathway, acetyl-CoA => acetate (M00579)
